# Biosynthesis of secondary metabolites - Propioniciclava coleopterorum (part 1 of 2)
KEGG pathway prv01110
Organism: Propioniciclava coleopterorum (Prokaryotes > Bacteria > Actinomycetota > Propioniciclava)
The steps and any description are KEGG's general ones. This genome's genes are matched to them by orthology.
Only part of this genome's gene assignments is listed here.
Class: Pathway map

[Leucine biosynthesis, 2-oxoisovalerate => 2-oxoisocaproate (module M00432, complete in this genome)]
(1) 3-Methyl-2-oxobutanoic acid + Acetyl-CoA <=> alpha-Isopropylmalate. alpha-Isopropylmalate + CoA <=> Acetyl-CoA + 3-Methyl-2-oxobutanoic acid + H2O (R01213, EC 2.3.3.13). Catalysed by 2-isopropylmalate synthase: leuA (G7070_00450), G7070_15170.
(2) alpha-Isopropylmalate <=> (2R,3S)-3-Isopropylmalate. alpha-Isopropylmalate <=> 2-Isopropylmaleate + H2O (R03968, EC 4.2.1.33). Catalysed by 3-isopropylmalate/(R)-2-methylmalate dehydratase large subunit: leuC (G7070_15240); 3-isopropylmalate/(R)-2-methylmalate dehydratase small subunit: leuD (G7070_15245). Then: (2R,3S)-3-Isopropylmalate <=> 2-Isopropylmaleate + H2O (R04001, EC 4.2.1.33). Catalysed by 3-isopropylmalate/(R)-2-methylmalate dehydratase large subunit: leuC; 3-isopropylmalate/(R)-2-methylmalate dehydratase small subunit: leuD.
(3) (2R,3S)-3-Isopropylmalate => 4-Methyl-2-oxopentanoate. (2R,3S)-3-Isopropylmalate + NAD+ <=> (2S)-2-Isopropyl-3-oxosuccinate + NADH + H+ (R04426, EC 1.1.1.85). Catalysed by 3-isopropylmalate dehydrogenase: G7070_15135. Then: 4-Methyl-2-oxopentanoate + CO2 <=> (2S)-2-Isopropyl-3-oxosuccinate (R01652). Non-enzymatic.

[dTDP-L-Rha biosynthesis, Glc-1P => dTDP-L-Rha (module M00793, complete in this genome)]
(1) D-Glucose 1-phosphate <=> dTDP-glucose. dTTP + D-Glucose 1-phosphate <=> Diphosphate + dTDP-glucose (R02328, EC 2.7.7.24). Catalysed by glucose-1-phosphate thymidylyltransferase: G7070_09680, rfbA (G7070_10790), G7070_17400.
(2) dTDP-glucose <=> dTDP-4-oxo-6-deoxy-D-glucose. dTDP-glucose <=> dTDP-4-oxo-6-deoxy-D-glucose + H2O (R06513, EC 4.2.1.46). Catalysed by dTDP-glucose 4,6-dehydratase: rfbB (G7070_10780).
(3) dTDP-4-oxo-6-deoxy-D-glucose <=> dTDP-4-dehydro-beta-L-rhamnose (R06514, EC 5.1.3.13). Catalysed by dTDP-4-dehydrorhamnose 3,5-epimerase/reductase: G7070_10785.
(4) dTDP-4-dehydro-beta-L-rhamnose <=> dTDP-L-rhamnose. dTDP-L-rhamnose + NADP+ <=> dTDP-4-dehydro-beta-L-rhamnose + NADPH + H+ (R02777, EC 1.1.1.133). Catalysed by dTDP-4-dehydrorhamnose 3,5-epimerase/reductase: G7070_10785.

[Cysteine biosynthesis, serine => cysteine (module M00021, complete in this genome)]
(1) L-Serine <=> O-Acetyl-L-serine. L-Serine + Acetyl-CoA <=> O-Acetyl-L-serine + CoA (R00586, EC 2.3.1.30). Catalysed by serine O-acetyltransferase: cysE (G7070_02510), cysE (G7070_06865).
(2) O-Acetyl-L-serine + Hydrogen sulfide <=> L-Cysteine. O-Acetyl-L-serine + Hydrogen sulfide <=> L-Cysteine + Acetate (R00897, EC 2.5.1.47). Catalysed by cysteine synthase: cysK (G7070_06795).

[Phenylalanine biosynthesis, chorismate => phenylpyruvate => phenylalanine (module M00024, complete in this genome)]
(1) Chorismate <=> Prephenate (R01715, EC 5.4.99.5). Catalysed by chorismate mutase: G7070_02530.
(2) Prephenate <=> Phenylpyruvate. Prephenate <=> Phenylpyruvate + H2O + CO2 (R01373, EC 4.2.1.51). Catalysed by prephenate dehydratase: pheA (G7070_09305).
(3) Phenylpyruvate <=> L-Phenylalanine. Reaction R00694.

[Valine/isoleucine biosynthesis, pyruvate => valine / 2-oxobutanoate => isoleucine (module M00019, partly present)]
(1) Pyruvate <=> (S)-2-Acetolactate. (S)-2-Acetolactate + CO2 <=> 2 Pyruvate (R00226, EC 2.2.1.6). Catalysed by acetolactate synthase I/II/III large subunit: G7070_10445; acetolactate synthase I/III small subunit: ilvN (G7070_15115).
(2) (S)-2-Acetolactate <=> 3-Hydroxy-3-methyl-2-oxobutanoic acid (R05071, EC 1.1.1.86). Catalysed by ketol-acid reductoisomerase: ilvC (G7070_15120).
(3) 3-Hydroxy-3-methyl-2-oxobutanoic acid <=> (R)-2,3-Dihydroxy-3-methylbutanoate. (R)-2,3-Dihydroxy-3-methylbutanoate + NADP+ <=> 3-Hydroxy-3-methyl-2-oxobutanoic acid + NADPH + H+ (R04440, EC 1.1.1.86). Catalysed by ketol-acid reductoisomerase: ilvC.
- Alternative to steps 2-3: (S)-2-Acetolactate => (R)-2,3-Dihydroxy-3-methylbutanoate. (R)-2,3-Dihydroxy-3-methylbutanoate + NADP+ <=> (S)-2-Acetolactate + NADPH + H+ (R04439, EC 1.1.1.86). Catalysed by ketol-acid reductoisomerase: ilvC.
(4) (R)-2,3-Dihydroxy-3-methylbutanoate <=> 3-Methyl-2-oxobutanoic acid. Reaction R04441.
(5) 3-Methyl-2-oxobutanoic acid <=> L-Valine. Reaction R01214.
(6) New starting compound: 2-Oxobutanoate <=> (S)-2-Aceto-2-hydroxybutanoate. Pyruvate + 2-Oxobutanoate <=> (S)-2-Aceto-2-hydroxybutanoate + CO2 (R08648, EC 2.2.1.6). Catalysed by acetolactate synthase I/II/III large subunit: G7070_10445; acetolactate synthase I/III small subunit: ilvN.
(7) (S)-2-Aceto-2-hydroxybutanoate <=> (R)-3-Hydroxy-3-methyl-2-oxopentanoate (R05069, EC 1.1.1.86). Catalysed by ketol-acid reductoisomerase: ilvC.
(8) (R)-3-Hydroxy-3-methyl-2-oxopentanoate <=> (R)-2,3-Dihydroxy-3-methylpentanoate. (R)-2,3-Dihydroxy-3-methylpentanoate + NADP+ <=> (R)-3-Hydroxy-3-methyl-2-oxopentanoate + NADPH + H+ (R05068, EC 1.1.1.86). Catalysed by ketol-acid reductoisomerase: ilvC.
(9) (R)-2,3-Dihydroxy-3-methylpentanoate <=> (S)-3-Methyl-2-oxopentanoic acid. Reaction R05070.
(10) (S)-3-Methyl-2-oxopentanoic acid <=> L-Isoleucine. Reaction R02199.

[Ornithine-ammonia cycle (module M00978, partly present)]
(1) Ammonia <=> L-Glutamine. ATP + L-Glutamate + Ammonia <=> ADP + Orthophosphate + L-Glutamine (R00253, EC 6.3.1.2). Catalysed by glutamine synthetase: G7070_12020, glnA (G7070_12085).
(2) L-Glutamine <=> Carbamoyl phosphate. 2 ATP + L-Glutamine + HCO3- + H2O <=> 2 ADP + Orthophosphate + L-Glutamate + Carbamoyl phosphate (R00575, EC 6.3.5.5). Catalysed by carbamoyl-phosphate synthase large subunit: carB (G7070_16395); carbamoyl-phosphate synthase small subunit: carA (G7070_16400).
(3) Carbamoyl phosphate <=> L-Citrulline. Carbamoyl phosphate + L-Ornithine <=> Orthophosphate + L-Citrulline (R01398, EC 2.1.3.3). Catalysed by ornithine carbamoyltransferase: argF (G7070_09235).
(4) L-Citrulline <=> N-(L-Arginino)succinate. ATP + L-Citrulline + L-Aspartate <=> AMP + Diphosphate + N-(L-Arginino)succinate (R01954, EC 6.3.4.5). Catalysed by argininosuccinate synthase: argG (G7070_00440).
(5) N-(L-Arginino)succinate <=> L-Arginine. N-(L-Arginino)succinate <=> Fumarate + L-Arginine (R01086, EC 4.3.2.1). Catalysed by argininosuccinate lyase: argH (G7070_14325), G7070_16490.
(6) L-Arginine <=> CO2 + Ammonia. Reaction R13308.

[C10-C20 isoprenoid biosynthesis, bacteria (module M00364, partly present)]
(1) Dimethylallyl diphosphate + Isopentenyl diphosphate <=> Geranyl diphosphate. Dimethylallyl diphosphate + Isopentenyl diphosphate <=> Diphosphate + Geranyl diphosphate (R01658, EC 2.5.1.1). Catalysed by geranylgeranyl diphosphate synthase, type I: G7070_12520.
(2) Geranyl diphosphate + Isopentenyl diphosphate <=> trans,trans-Farnesyl diphosphate. Geranyl diphosphate + Isopentenyl diphosphate <=> Diphosphate + trans,trans-Farnesyl diphosphate (R02003, EC 2.5.1.10). Catalysed by geranylgeranyl diphosphate synthase, type I: G7070_12520.
(3) trans,trans-Farnesyl diphosphate + Isopentenyl diphosphate <=> Geranylgeranyl diphosphate. trans,trans-Farnesyl diphosphate + Isopentenyl diphosphate <=> Diphosphate + Geranylgeranyl diphosphate (R02061, EC 2.5.1.29). Catalysed by geranylgeranyl diphosphate synthase, type I: G7070_12520.

[Further reactions]
- Acetyl-CoA <=> Acetoacetyl-CoA. 2 Acetyl-CoA <=> CoA + Acetoacetyl-CoA (R00238, EC 2.3.1.9). Catalysed by acetyl-CoA C-acetyltransferase: G7070_13090.
- Isochorismate <=> 2-Succinyl-5-enolpyruvyl-6-hydroxy-3-cyclohexene-1-carboxylate. Isochorismate + 2-Oxoglutarate <=> 2-Succinyl-5-enolpyruvyl-6-hydroxy-3-cyclohexene-1-carboxylate + CO2 (R08165, EC 2.2.1.9). Catalysed by 2-succinyl-5-enolpyruvyl-6-hydroxy-3-cyclohexene-1-carboxylate synthase: menD (G7070_04350).
- (1R,6R)-6-Hydroxy-2-succinylcyclohexa-2,4-diene-1-carboxylate <=> 2-Succinylbenzoate. 2-Succinylbenzoate + H2O <=> (1R,6R)-6-Hydroxy-2-succinylcyclohexa-2,4-diene-1-carboxylate (R04031, EC 4.2.1.113). Catalysed by o-succinylbenzoate synthase: G7070_04345.
- Phosphoribosyl-AMP <=> 5-(5-Phospho-D-ribosylaminoformimino)-1-(5-phosphoribosyl)-imidazole-4-carboxamide. Phosphoribosyl-AMP + H2O <=> 5-(5-Phospho-D-ribosylaminoformimino)-1-(5-phosphoribosyl)-imidazole-4-carboxamide (R04037, EC 3.5.4.19). Catalysed by phosphoribosyl-AMP cyclohydrolase: hisI (G7070_16765).
- 5-(5-Phospho-D-ribosylaminoformimino)-1-(5-phosphoribosyl)-imidazole-4-carboxamide <=> N-(5'-Phospho-D-1'-ribulosylformimino)-5-amino-1-(5''-phospho-D-ribosyl)-4-imidazolecarboxamide (R04640, EC 5.3.1.16). Catalysed by phosphoribosyl isomerase A: priA (G7070_16645).
- N-(5'-Phospho-D-1'-ribulosylformimino)-5-amino-1-(5''-phospho-D-ribosyl)-4-imidazolecarboxamide <=> D-erythro-1-(Imidazol-4-yl)glycerol 3-phosphate. N-(5'-Phospho-D-1'-ribulosylformimino)-5-amino-1-(5''-phospho-D-ribosyl)-4-imidazolecarboxamide + L-Glutamine <=> D-erythro-1-(Imidazol-4-yl)glycerol 3-phosphate + 1-(5'-Phosphoribosyl)-5-amino-4-imidazolecarboxamide + L-Glutamate (R04558, EC 4.3.2.10). Catalysed by imidazole glycerol-phosphate synthase subunit HisF: hisF (G7070_15100); imidazole glycerol-phosphate synthase subunit HisH: hisH (G7070_16665).
- D-erythro-1-(Imidazol-4-yl)glycerol 3-phosphate <=> 3-(Imidazol-4-yl)-2-oxopropyl phosphate. D-erythro-1-(Imidazol-4-yl)glycerol 3-phosphate <=> 3-(Imidazol-4-yl)-2-oxopropyl phosphate + H2O (R03457, EC 4.2.1.19). Catalysed by imidazoleglycerol-phosphate dehydratase: hisB (G7070_16670).
- L-Histidinol phosphate <=> L-Histidinol. L-Histidinol phosphate + H2O <=> L-Histidinol + Orthophosphate (R03013, EC 3.1.3.15). Catalysed by histidinol-phosphatase: G7070_14815.
- (S)-4-Amino-5-oxopentanoate <=> 5-Aminolevulinate. 5-Aminolevulinate <=> (S)-4-Amino-5-oxopentanoate (R02272, EC 5.4.3.8). Catalysed by glutamate-1-semialdehyde 2,1-aminomutase: hemL (G7070_11425).
- 5-Aminolevulinate <=> Porphobilinogen. 2 5-Aminolevulinate <=> Porphobilinogen + 2 H2O (R00036, EC 4.2.1.24). Catalysed by porphobilinogen synthase: hemB (G7070_11435).
- Porphobilinogen <=> Hydroxymethylbilane. 4 Porphobilinogen + H2O <=> Hydroxymethylbilane + 4 Ammonia (R00084, EC 2.5.1.61). Catalysed by hydroxymethylbilane synthase: hemC (G7070_11440).
- Uroporphyrinogen III <=> Coproporphyrinogen III. Uroporphyrinogen III <=> Coproporphyrinogen III + 4 CO2 (R03197, EC 4.1.1.37). Catalysed by uroporphyrinogen decarboxylase: hemE (G7070_11450).
- Hydrogen peroxide <=> Oxygen. 2 Hydrogen peroxide <=> Oxygen + 2 H2O (R00009, EC 1.11.1.6). Catalysed by catalase: G7070_05330.
- Glycine <=> L-Serine. 5,10-Methylenetetrahydrofolate + Glycine + H2O <=> Tetrahydrofolate + L-Serine (R00945, EC 2.1.2.1). Catalysed by glycine hydroxymethyltransferase: G7070_04735.
- Glycine <=> Ammonia. Glycine + Tetrahydrofolate + NAD+ <=> 5,10-Methylenetetrahydrofolate + Ammonia + CO2 + NADH + H+ (R01221, EC 1.4.1.27). Catalysed by glycine cleavage system P protein (glycine dehydrogenase): gcvP (G7070_15775); dihydrolipoyl dehydrogenase: lpdA (G7070_16000); glycine cleavage system H protein: gcvH (G7070_15750).
- Riboflavin <=> FMN. ATP + Riboflavin <=> ADP + FMN (R00549, EC 2.7.1.26). Catalysed by riboflavin kinase / FMN adenylyltransferase: G7070_13590.
- FMN <=> FAD. ATP + FMN <=> Diphosphate + FAD (R00161, EC 2.7.7.2). Catalysed by riboflavin kinase / FMN adenylyltransferase: G7070_13590.
- Demethylmenaquinol <=> Menaquinol. Demethylmenaquinol + S-Adenosyl-L-methionine <=> Menaquinol + S-Adenosyl-L-homocysteine (R09736, EC 2.1.1.163). Catalysed by demethylmenaquinone methyltransferase / 2-methoxy-6-polyprenyl-1,4-benzoquinol methylase: G7070_03385.
- 2-Methoxy-6-all-trans-polyprenyl-1,4-benzoquinol <=> 5-Methoxy-2-methyl-3-(all-trans-polyprenyl)benzene-1,4-diol. S-Adenosyl-L-methionine + 2-Methoxy-6-all-trans-polyprenyl-1,4-benzoquinol <=> S-Adenosyl-L-homocysteine + 5-Methoxy-2-methyl-3-(all-trans-polyprenyl)benzene-1,4-diol (R09737, EC 2.1.1.201). Catalysed by demethylmenaquinone methyltransferase / 2-methoxy-6-polyprenyl-1,4-benzoquinol methylase: G7070_03385.
- D-Fructose 6-phosphate <=> D-Mannose 6-phosphate. D-Mannose 6-phosphate <=> D-Fructose 6-phosphate (R00772, EC 5.3.1.8). Catalysed by mannose-6-phosphate isomerase: manA (G7070_00410), G7070_04640.
- D-Mannose 6-phosphate <=> D-Mannose 1-phosphate (R01818, EC 5.4.2.8). Catalysed by phosphomannomutase: manB (G7070_02315), G7070_02445.
- D-Mannose 1-phosphate <=> GDP-mannose. GTP + D-Mannose 1-phosphate <=> Diphosphate + GDP-mannose (R00885, EC 2.7.7.13). Catalysed by mannose-1-phosphate guanylyltransferase: G7070_02340.
- 2-C-Methyl-D-erythritol 4-phosphate <=> 4-(Cytidine 5'-diphospho)-2-C-methyl-D-erythritol. 2-C-Methyl-D-erythritol 4-phosphate + CTP <=> 4-(Cytidine 5'-diphospho)-2-C-methyl-D-erythritol + Diphosphate (R05633, EC 2.7.7.60). Catalysed by 2-C-methyl-D-erythritol 4-phosphate cytidylyltransferase: ispD (G7070_04755).
- 2-Phospho-4-(cytidine 5'-diphospho)-2-C-methyl-D-erythritol <=> 2-C-Methyl-D-erythritol 2,4-cyclodiphosphate. 2-Phospho-4-(cytidine 5'-diphospho)-2-C-methyl-D-erythritol <=> 2-C-Methyl-D-erythritol 2,4-cyclodiphosphate + CMP (R05637, EC 4.6.1.12). Catalysed by 2-C-methyl-D-erythritol 2,4-cyclodiphosphate synthase: G7070_04750.
- 2-C-Methyl-D-erythritol 2,4-cyclodiphosphate <=> 1-Hydroxy-2-methyl-2-butenyl 4-diphosphate. 2-C-Methyl-D-erythritol 2,4-cyclodiphosphate + 2 Reduced ferredoxin <=> 1-Hydroxy-2-methyl-2-butenyl 4-diphosphate + H2O + 2 Oxidized ferredoxin (R08689, EC 1.17.7.1). Catalysed by (E)-4-hydroxy-3-methylbut-2-enyl-diphosphate synthase: ispG (G7070_13510).
- 2-C-Methyl-D-erythritol 2,4-cyclodiphosphate <=> 1-Hydroxy-2-methyl-2-butenyl 4-diphosphate. 1-Hydroxy-2-methyl-2-butenyl 4-diphosphate + H2O + Oxidized flavodoxin <=> 2-C-Methyl-D-erythritol 2,4-cyclodiphosphate + Reduced flavodoxin (R10859, EC 1.17.7.3). Catalysed by (E)-4-hydroxy-3-methylbut-2-enyl-diphosphate synthase: ispG.
- Indoleglycerol phosphate <=> Indole. Indoleglycerol phosphate <=> Indole + D-Glyceraldehyde 3-phosphate (R02340, EC 4.2.1.20). Catalysed by tryptophan synthase beta chain: trpB (G7070_16745).
- L-Aspartate <=> 4-Phospho-L-aspartate. ATP + L-Aspartate <=> ADP + 4-Phospho-L-aspartate (R00480, EC 2.7.2.4). Catalysed by aspartate kinase: G7070_05545.
- meso-2,6-Diaminoheptanedioate <=> L-Lysine. meso-2,6-Diaminoheptanedioate <=> L-Lysine + CO2 (R00451, EC 4.1.1.20). Catalysed by diaminopimelate decarboxylase: lysA (G7070_14880).
- Shikimate 3-phosphate <=> 5-O-(1-Carboxyvinyl)-3-phosphoshikimate. Phosphoenolpyruvate + Shikimate 3-phosphate <=> Orthophosphate + 5-O-(1-Carboxyvinyl)-3-phosphoshikimate (R03460, EC 2.5.1.19). Catalysed by 3-phosphoshikimate 1-carboxyvinyltransferase: aroA (G7070_14825).
- 5-O-(1-Carboxyvinyl)-3-phosphoshikimate <=> Chorismate. 5-O-(1-Carboxyvinyl)-3-phosphoshikimate <=> Chorismate + Orthophosphate (R01714, EC 4.2.3.5). Catalysed by chorismate synthase: aroC (G7070_16430).
- (S)-Malate <=> Oxaloacetate. (S)-Malate + NAD+ <=> Oxaloacetate + NADH + H+ (R00342, EC 1.1.1.37). Catalysed by malate dehydrogenase: G7070_13270.
- D-Glucose 1-phosphate <=> ADP-glucose. ATP + D-Glucose 1-phosphate <=> Diphosphate + ADP-glucose (R00948, EC 2.7.7.27). Catalysed by glucose-1-phosphate adenylyltransferase: glgC (G7070_11885).
- Amylose <=> Starch (R02110, EC 2.4.1.18). Catalysed by 1,4-alpha-glucan branching enzyme: glgB (G7070_16880).
- Anthranilate <=> N-(5-Phospho-D-ribosyl)anthranilate. N-(5-Phospho-D-ribosyl)anthranilate + Diphosphate <=> Anthranilate + 5-Phospho-alpha-D-ribose 1-diphosphate (R01073, EC 2.4.2.18). Catalysed by anthranilate phosphoribosyltransferase: trpD (G7070_12410).
- N-(5-Phospho-D-ribosyl)anthranilate <=> 1-(2-Carboxyphenylamino)-1-deoxy-D-ribulose 5-phosphate (R03509, EC 5.3.1.24). Catalysed by phosphoribosyl isomerase A: priA.
- Indoleglycerol phosphate <=> L-Tryptophan. L-Serine + Indoleglycerol phosphate <=> L-Tryptophan + D-Glyceraldehyde 3-phosphate + H2O (R02722, EC 4.2.1.20). Catalysed by tryptophan synthase beta chain: trpB.
- L-Homoserine <=> O-Phospho-L-homoserine. ATP + L-Homoserine <=> ADP + O-Phospho-L-homoserine (R01771, EC 2.7.1.39). Catalysed by phosphoserine / homoserine phosphotransferase: thrH (G7070_14890).
- Octaketide bicyclic intermediate <=> (S)-Chiral alcohol. Octaketide bicyclic intermediate + NADPH + H+ <=> (S)-Chiral alcohol + NADP+ (R09306, EC 1.1.1.-). Catalysed by ketoreductase RED1: G7070_09010.
- (S)-Chiral alcohol <=> (S)-Hemiketal (R09307). Catalysed by ketoreductase RED1: G7070_09010.
- (S)-Hemiketal <=> (S)-DNPA. (S)-Hemiketal <=> (S)-DNPA + H2O (R09308, EC 4.2.1.-). Catalysed by ketoreductase RED1: G7070_09010.
- L-Arogenate <=> L-Phenylalanine. L-Arogenate <=> L-Phenylalanine + H2O + CO2 (R00691, EC 4.2.1.51). Catalysed by prephenate dehydratase: pheA.
- Ultra-long-chain mono-unsaturated trans-2-enoyl-[acyl-carrier protein] <=> Ultra-long-chain mono-unsaturated acyl-[acyl-carrier protein]. Ultra-long-chain mono-unsaturated acyl-[acyl-carrier protein] + NAD+ <=> Ultra-long-chain mono-unsaturated trans-2-enoyl-[acyl-carrier protein] + NADH + H+ (R13269, EC 1.3.1.118). Catalysed by meromycolic acid enoyl-[acyl-carrier protein] reductase: fabI (G7070_02480).
- Ultra-long-chain di-unsaturated trans-2-enoyl-[acyl-carrier protein] <=> Ultra-long-chain di-unsaturated acyl-[acyl-carrier protein]. Ultra-long-chain di-unsaturated acyl-[acyl-carrier protein] + NAD+ <=> Ultra-long-chain di-unsaturated trans-2-enoyl-[acyl-carrier protein] + NADH + H+ (R13273, EC 1.3.1.118). Catalysed by meromycolic acid enoyl-[acyl-carrier protein] reductase: fabI.
- Acetyl-CoA <=> Malonyl-CoA. ATP + Acetyl-CoA + HCO3- <=> ADP + Orthophosphate + Malonyl-CoA (R00742, EC 6.4.1.2). Catalysed by acetyl-CoA/propionyl-CoA/long-chain acyl-CoA carboxylase, biotin carboxylase, biotin carboxyl carrier protein: G7070_02415; acetyl-CoA/propionyl-CoA carboxylase carboxyl transferase subunit: G7070_00775.
- cis-beta-D-Glucosyl-2-hydroxycinnamate <=> cis-2-Hydroxycinnamate. cis-beta-D-Glucosyl-2-hydroxycinnamate + H2O <=> cis-2-Hydroxycinnamate + D-Glucose (R04998, EC 3.2.1.21). Catalysed by beta-glucosidase: G7070_00790.
- Phosphoenolpyruvate + Glycerone <=> Pyruvate + Glycerone phosphate (R01012, EC 2.7.1.121). Catalysed by phosphoenolpyruvate---glycerone phosphotransferase subunit DhaK: dhaK (G7070_13250).
- Pyruvate <=> Phosphoenolpyruvate. ATP + Pyruvate <=> ADP + Phosphoenolpyruvate (R00200, EC 2.7.1.40). Catalysed by pyruvate kinase: pyk (G7070_12745).
- Pyruvate <=> Acetyl-CoA. Pyruvate + CoA + NAD+ <=> Acetyl-CoA + CO2 + NADH + H+ (R00209, EC 1.2.1.104). Catalysed by pyruvate dehydrogenase E1 component: aceE (G7070_14435); dihydrolipoyl dehydrogenase: lpdA.
